Cardiolipin Biosynthesis CL(a-15:0/i-15:0/22:0/24:0) (SMP0508988)

Organism: Mus musculus
Category: Metabolite Pathway / Metabolic

Summary
Cardiolipin (CL) is an important component of the inner mitochondrial membrane where it constitutes about 20% of the total lipid composition. It is essential for the optimal function of numerous enzymes that are involved in mitochondrial energy metabolism (Wikipedia). Cardiolipin biosynthesis occurs mainly in the mitochondria, but there also exists an alternative synthesis route for CDP-diacylglycerol that takes place in the endoplasmic reticulum. This second route may supplement this pathway. All membrane-localized enzymes are coloured dark green in the image. First, dihydroxyacetone phosphate (or glycerone phosphate) from glycolysis is used by the cytosolic enzyme glycerol-3-phosphate dehydrogenase [NAD(+)] to synthesize sn-glycerol 3-phosphate. Second, the mitochondrial outer membrane enzyme glycerol-3-phosphate acyltransferase esterifies an acyl-group to the sn-1 position of sn-glycerol 3-phosphate to form 1-acyl-sn-glycerol 3-phosphate (lysophosphatidic acid or LPA). Third, the enzyme 1-acyl-sn-glycerol-3-phosphate acyltransferase converts LPA into phosphatidic acid (PA or 1,2-diacyl-sn-glycerol 3-phosphate) by esterifying an acyl-group to the sn-2 position of the glycerol backbone. PA is then transferred to the inner mitochondrial membrane to continue cardiolipin synthesis. Fourth, magnesium-dependent phosphatidate cytidylyltransferase catalyzes the conversion of PA into CDP-diacylglycerol. Fifth, CDP-diacylglycerol--glycerol-3-phosphate 3-phosphatidyltransferase synthesizes phosphatidylglycerophosphate (PGP). Sixth, phosphatidylglycerophosphatase and protein-tyrosine phosphatase dephosphorylates PGP to form phosphatidylglycerol (PG). Last, cardiolipin synthase catalyzes the synthesis of cardiolipin by transferring a phosphatidyl group from a second CDP-diacylglycerol to PG. It requires a divalent metal cation cofactor.

Reactions among these elements
1. Dihydroxyacetone phosphate + NADH => Glycerol 3-phosphate + NAD; catalysed by Glycerol-3-phosphate dehydrogenase [NAD(+)], cytoplasmic (Gpd1)

Proteins
Glycerol-3-phosphate dehydrogenase [NAD(+)], cytoplasmic (Gpd1, P13707); Glycerol-3-phosphate dehydrogenase [NAD(+)], cytoplasmic (Gpd1, Q5DTS5); 1-Acyl-sn-glycerol-3-phosphate acyltransferase epsilon (Agpat5, Q9D1E8); 1-acyl-sn-glycerol-3-phosphate acyltransferase epsilon (Agpat5, Q8CGN6); Phosphatidate cytidylyltransferase 2 (Cds2, Q99L43); Phosphatidate cytidylyltransferase 2 (Cds2, Q6NSU1); CDP-diacylglycerol--glycerol-3-phosphate 3-phosphatidyltransferase, mitochondrial (Pgs1, Q8BHF7); CDP-diacylglycerol--glycerol-3-phosphate 3-phosphatidyltransferase, mitochondrial (Pgs1, Q8R4R7); Phosphatidylglycerophosphatase and protein-tyrosine phosphatase 1 (Ptpmt1, Q66GT5); Phosphatidylglycerophosphatase and protein-tyrosine phosphatase 1 (Ptpmt1, Q9D622); Glycerol-3-phosphate acyltransferase; Cardiolipin synthase

Genes in the diagram
Gpam, Crls1

Metabolites
Anteisopentadecanoyl-CoA; CDP-DG(22:0/24:0); CDP-DG(a-15:0/i-15:0); Coenzyme A; Cytidine monophosphate; Cytidine triphosphate; Dihydroxyacetone phosphate; Glycerol 3-phosphate; Hydrogen Ion; Isopentadecanoyl-CoA; NAD; NADH; PG(16:0/16:0); Phosphate; Pyrophosphate; Water

References
PMID 3027100, PMID 3755721, PMID 3015943, PMID 1721057, PMID 16682971, PMID 16141072